# Phospholipid Biosynthesis CL(16:0/19:0cycw7/16:0/14:0) (SMP0001407, PW001391)

Organism: Escherichia coli
Category: Metabolic

## Reactions and transport
1. Dihydroxyacetone phosphate + Hydrogen Ion + NADPH => NADP + Glycerol 3-phosphate; catalysed by glycerol-3-phosphate dehydrogenase (aerobic) (gpsA); EC 1.1.1.94
2. Acyl carrier protein (acpP) + Glycerol 3-phosphate => Acyl carrier protein (acpP) + LPA(18:1(9Z)/0:0); catalysed by Glycerol-3-phosphate acyltransferase (plsB)
3. LPA(18:1(9Z)/0:0) + Stearoyl-CoA => Coenzyme A + DG(19:1(9Z)/18:1(9Z)/0:0); catalysed by 1-acyl-sn-glycerol-3-phosphate acyltransferase (plsC)
4. Cytidine triphosphate + Hydrogen Ion + DG(19:1(9Z)/18:1(9Z)/0:0) => CDP-DG(19:1(9Z)/18:1(9Z)) + Pyrophosphate; catalysed by Phosphatidate cytidylyltransferase (cdsA)
5. CDP-DG(19:1(9Z)/18:1(9Z)) + Glycerol 3-phosphate => Cytidine monophosphate + Hydrogen Ion + PGP(18:1(9Z)/18:1(9Z)); catalysed by CDP-diacylglycerol--glycerol-3-phosphate 3-phosphatidyltransferase (pgsA)
6. CDP-DG(19:1(9Z)/18:1(9Z)) + L-Serine => Cytidine monophosphate + Hydrogen Ion + PS(19:iso/18:1(9Z)); catalysed by CDP-diacylglycerol--serine O-phosphatidyltransferase (pssA)
7. Acyl carrier protein (acpP) + LPA(18:1(9Z)/0:0) => Acyl carrier protein (acpP) + DG(19:1(9Z)/18:1(9Z)/0:0); catalysed by 1-acyl-sn-glycerol-3-phosphate acyltransferase (plsC)
8. Octadecenoyl-CoA (N-C18:1CoA) + Glycerol 3-phosphate => Coenzyme A + LPA(18:1(9Z)/0:0); catalysed by Glycerol-3-phosphate acyltransferase (plsB)
9. Water + PGP(16:0/16:0) => PG(16:0/16:0) + Phosphate; catalysed by phosphatidylglycerophosphatase (pgpB, pgpA)
10. Hydrogen ion + PS(14:0/19:iso) => PE(14:0/19:iso) + Carbon dioxide; catalysed by Phosphatidylserine decarboxylase proenzyme (psd)
11. PG(16:0/16:0) + PE(14:0/19:iso) => Ethanolamine + CL(16:0/19:0cycv8c/16:0/14:0); catalysed by cardiolipin synthase c (clsC)

## Linked pathways
glycolysis and pyruvate dehydrogenase (SMP00807)

## Proteins
1-acyl-sn-glycerol-3-phosphate acyltransferase (plsC, P26647); Glycerol-3-phosphate dehydrogenase [NAD(P)+] (gpsA, P0A6S7); Phosphatidylglycerophosphatase A (pgpA, P18200); CDP-diacylglycerol--serine O-phosphatidyltransferase (pssA, P23830); Acyl carrier protein (acpP, P0A6A8); Glycerol-3-phosphate acyltransferase (plsB, P0A7A7); CDP-diacylglycerol--glycerol-3-phosphate 3-phosphatidyltransferase (pgsA, P0ABF8); cardiolipin synthase c (clsC, P75919); Phosphatidate cytidylyltransferase (cdsA, P0ABG1); Phosphatidylserine decarboxylase proenzyme (psd, P0A8K1); Phosphatidylglycerophosphatase B (pgpB, P0A924)

## Metabolites
CDP-DG(19:1(9Z)/18:1(9Z)); CL(16:0/19:0cycv8c/16:0/14:0); Carbon dioxide; Coenzyme A; Cytidine monophosphate; Cytidine triphosphate; DG(19:1(9Z)/18:1(9Z)/0:0); Dihydroxyacetone phosphate; Ethanolamine; Glycerol 3-phosphate; Hydrogen Ion; Hydrogen ion; L-Serine; LPA(18:1(9Z)/0:0); NADP; NADPH; Octadecenoyl-CoA (N-C18:1CoA); PE(14:0/19:iso); PG(16:0/16:0); PGP(16:0/16:0); PGP(18:1(9Z)/18:1(9Z)); PS(14:0/19:iso); PS(19:iso/18:1(9Z)); Phosphate; Pyrophosphate; Stearoyl-CoA; Water

## Summary
Phospholipids are membrane components in E. coli. The major phospholipids of E. coli are phosphatidylethanolamine, phosphatidylglycerol, and cardiolipin. All phospholipids contain sn-glycerol-3-phosphate esterified with fatty acids at the sn-1 and sn-2 positions. The reaction starts from a glycerone phosphate (dihydroxyacetone phosphate) produced in glycolysis. The glycerone phosphate is transformed into an sn-glycerol 3-phosphate (glycerol 3 phosphate) by NADPH-driven glycerol-3-phosphate dehydrogenase. sn-Glycerol 3-phosphate is transformed to a 1-acyl-sn-glycerol 3-phosphate (lysophosphatidic acid). This can be achieved by an sn-glycerol-3-phosphate acyltransferase that interacts either with a long-chain acyl-CoA or with an acyl-[acp]. The 1-acyl-sn-glycerol 3-phosphate is transformed into a 1,2-diacyl-sn-glycerol 3-phosphate (phosphatidic acid) through a 1-acylglycerol-3-phosphate O-acyltransferase. This compound is then converted into a CPD-diacylglycerol through a CTP phosphatidate cytididyltransferase. CPD-diacylglycerol can be transformed either into an L-1-phosphatidylserine or an L-1-phosphatidylglycerol-phosphate through a phosphatidylserine synthase or a phosphatidylglycerophosphate synthase, respectively. The L-1-phosphatidylserine transforms into L-1-phosphatidylethanolamine through a phosphatidylserine decarboxylase. On the other hand, L-1-phosphatidylglycerol-phosphate gets transformed into an L-1-phosphatidyl-glycerol through a phosphatidylglycerophosphatase. These 2 products combine to produce a cardiolipin and an ethanolamine. The L-1 phosphatidyl-glycerol can also interact with cardiolipin synthase resulting in a glycerol and a cardiolipin.

## References
PMID 26443744